purine deoxyribonucleosides degradation I in an organism or community that the file does not name
Subsystem of Generated by homology with MetaCyc database (JunGeng/Microbiota-D3), a genome-scale metabolic model of an organism or community that the file does not name. It holds 3 reactions and 1 gene.

reaction | equation | compartment | EC | gene rule | PMID
DEOXYINOPHOSPHOR-RXN: deoxyinosine phosphorylase | 2'-deoxyinosine + phosphate <=> 2-deoxy-alpha-D-ribose 1-phosphate + hypoxanthine | system | 2.4.2.1 | WP_003527682.1 | -
DEOXYGUANPHOSPHOR-RXN: deoxyguanosine phosphorylase | 2'-deoxyguanosine + phosphate <=> 2-deoxy-alpha-D-ribose 1-phosphate + guanine | system | 2.4.2.1 | WP_003527682.1 | -
DEOXYADENPHOSPHOR-RXN: deoxyadenosine phosphorylase | 2'-deoxyadenosine + phosphate <=> adenine + 2-deoxy-alpha-D-ribose 1-phosphate | system | 2.4.2.1 | WP_003527682.1 | -